Streptomycin biosynthesis - Methanothermobacter sp. THM-2
KEGG pathway metj00521
Organism: Methanothermobacter sp. THM-2 (Prokaryotes > Archaea > Methanobacteriota > Methanothermobacter)
Genes are placed on KEGG's reference pathway by orthology. The organism may not use every step.
Class: Metabolism > Biosynthesis of other secondary metabolites

Streptomycin is an aminocyclitol-aminoglycoside antibiotic produced by Streptomyces griseus. Streptomycin consists of aminocyclitol (streptidine), 6-deoxyhexose (streptose), and N-methyl-L-glucosamine moieties, which are formed by independent biosynthetic pathways. All of the moieties are derived from D-glucose. The streptidine moiety is synthesized via myo-inositol, which is then oxidized at C-1 and transaminated to give scyllo-inosamine. After phosphorylation, the compound is transamidinated by arginine. The same procedure is repeated at the C-3 position. The streptose moiety is made from D-glucose via a dTDP-glucose pathway. The exact biosynthetic route for the N-methyl-L-glucosamine moiety is unknown, though the biosynthetic gene cluster have been proposed.

dTDP-L-Rha biosynthesis, Glc-1P => dTDP-L-Rha (module M00793, complete in this genome):
1) D-Glucose 1-phosphate => dTDP-glucose. dTTP + D-Glucose 1-phosphate <=> Diphosphate + dTDP-glucose (R02328, EC 2.7.7.24). Catalysed by glucose-1-phosphate thymidylyltransferase: rfbA (FZP68_06530); UDP-N-acetylglucosamine diphosphorylase / glucose-1-phosphate thymidylyltransferase / UDP-N-acetylgalactosamine diphosphorylase / glucosamine-1-phosphate N-acetyltransferase / galactosamine-1-phosphate N-acetyltransferase: FZP68_05585.
2) dTDP-glucose => dTDP-4-oxo-6-deoxy-D-glucose. dTDP-glucose <=> dTDP-4-oxo-6-deoxy-D-glucose + H2O (R06513, EC 4.2.1.46). Catalysed by dTDP-glucose 4,6-dehydratase: rfbB (FZP68_06520), FZP68_08680.
3) dTDP-4-oxo-6-deoxy-D-glucose <=> dTDP-4-dehydro-beta-L-rhamnose (R06514, EC 5.1.3.13). Catalysed by dTDP-4-dehydrorhamnose 3,5-epimerase: rfbC (FZP68_06525).
4) dTDP-4-dehydro-beta-L-rhamnose => dTDP-L-rhamnose. dTDP-L-rhamnose + NADP+ <=> dTDP-4-dehydro-beta-L-rhamnose + NADPH + H+ (R02777, EC 1.1.1.133). Catalysed by dTDP-4-dehydrorhamnose reductase: rfbD (FZP68_06535).

Further reactions:
  D-Glucose 1-phosphate <=> D-Glucose 6-phosphate (R08639, EC 5.4.2.2). Catalysed by phosphomannomutase / phosphoglucomutase: glmM (FZP68_05560).
  D-Glucose 6-phosphate <=> 1D-myo-Inositol 3-phosphate (R07324, EC 5.5.1.4). Catalysed by myo-inositol-1-phosphate synthase: FZP68_03520.
  1D-myo-Inositol 3-phosphate => myo-Inositol. 1D-myo-Inositol 3-phosphate + H2O <=> myo-Inositol + Orthophosphate (R01187, EC 3.1.3.25). Catalysed by myo-inositol-1(or 4)-monophosphatase: FZP68_00285.

Compounds on the reference map, across all species:
D-Glucose; D-Glucose 6-phosphate; D-Glucose 1-phosphate; myo-Inositol; Streptomycin; dTDP-4-dehydro-beta-L-rhamnose; 2,4,6/3,5-Pentahydroxycyclohexanone; dTDP-glucose; Streptidine 6-phosphate; Streptomycin 6-phosphate; 1-Amino-1-deoxy-scyllo-inositol; Dihydrostreptomycin 6-phosphate; 1-Amino-1-deoxy-scyllo-inositol 4-phosphate; 1-Guanidino-1-deoxy-scyllo-inositol 4-phosphate; 1D-1-Guanidino-3-amino-1,3-dideoxy-scyllo-inositol; dTDP-L-rhamnose; dTDP-L-dihydrostreptose; 1D-myo-Inositol 3-phosphate; 1-Guanidino-1-deoxy-scyllo-inositol; 1D-1-Guanidino-1-deoxy-3-dehydro-scyllo-inositol; O-(1->4)-alpha-L-Dihydrostreptosyl-streptidine 6-phosphate; NDP-N-methyl-L-glucosamine; N1-Amidinostreptamine 6-phosphate; dTDP-4-oxo-6-deoxy-D-glucose

Modules complete in this genome:
  dTDP-L-Rha biosynthesis, Glc-1P => dTDP-L-Rha (M00793)

Related pathways:
  Polyketide sugar unit biosynthesis
